Pathway: Nitrogen cycle - Dickeya ananatis
KEGG pathway dad01310
Organism: Dickeya ananatis (Prokaryotes > Bacteria > Enterobacteria > Dickeya)
The steps and any description are KEGG's general ones. This genome's genes are matched to them by orthology.
Only part of this genome's gene assignments is listed here.
Class: Pathway map

Dissimilatory nitrate reduction, nitrate => ammonia (module M00530, partly present):
1) Nitrate => Nitrite. Nitrite + Acceptor + H2O <=> Nitrate + Reduced acceptor (R00798, EC 1.7.99.-). Catalysed by nitrate reductase / nitrite oxidoreductase, alpha subunit: V6C41_19865; nitrate reductase / nitrite oxidoreductase, beta subunit: narH (V6C41_19860); nitrate reductase gamma subunit: narI (V6C41_19850). Alternatively: Nitrate + Hydroquinone <=> Nitrite + Quinone + H2O (R09497, EC 1.7.5.1). Catalysed by nitrate reductase / nitrite oxidoreductase, alpha subunit: V6C41_19865; nitrate reductase / nitrite oxidoreductase, beta subunit: narH; nitrate reductase gamma subunit: narI.
2) Nitrite => Ammonia. Reaction R00787 or R05712.

Further reactions:
Nitrogen => Ammonia. 16 ATP + Nitrogen + 8 Reduced ferredoxin + 8 H+ + 16 H2O <=> 16 Orthophosphate + 16 ADP + 8 Oxidized ferredoxin + 2 Ammonia + Hydrogen (R05185, EC 1.18.6.1). Catalysed by nitrogenase molybdenum-iron protein alpha chain: nifD (V6C41_05410); nitrogenase iron protein NifH: nifH (V6C41_05415); nitrogenase molybdenum-iron protein beta chain: nifK (V6C41_05405).

Modules complete in this genome:
Nitrogen fixation, nitrogen => ammonia (M00175)
